One subsystem of AGORA2 Streptococcus agalactiae CCUG 49087, a genome-scale metabolic model of Streptococcus agalactiae CCUG 49087, version 2.01: 10 reactions and 11 genes.

1. 2 dehydropantoate formaldehyde lyase 3 methyl 2 oxobutanoate forming
   2-Dehydropantoate <=> 3-methyl-2-oxobutanoate + formaldehyde  (cytosol)
   Genes: SAG0079_RS116550
   MetaNetX MNXR7147

2. acyl-carrier protein synthase, EC 2.7.8.7
   apoprotein + CoA => acyl carrier protein + H+ + adenosine 3,5-bismonophosphate(4-)  (cytosol)
   Genes: SAG0079_RS114125 or (WP_000448265.1 or SAG0079_RS114200)
   MetaNetX MNXR81542

3. 2-dehydropantoate 2-reductase, EC 1.1.1.169
   2-Dehydropantoate + H+ + NADPH => NADP+ + (R)-Pantoate  (cytosol)
   Genes: 1154818.3.1947.peg

4. Pantothenate Kinase, EC 2.7.1.33
   ATP + (R)-Pantothenate => D-4-Phosphopantothenate + ADP + H+  (cytosol)
   Genes: 1154818.3.1868_7.peg
   Rhea 16376; KEGG R03018; MetaNetX MNXR103050

5. Phosphopantothenate-Cysteine Ligase, EC 6.3.2.-, 6.3.2.5
   D-4-Phosphopantothenate + ATP + L-cysteine => N-((R)-4-Phosphopantothenoyl)-L-cysteine + AMP + H+ + Diphosphate  (cytosol)
   Genes: SAG0079_RS111900
   Rhea 25159; KEGG R04230; MetaNetX MNXR103120

6. Phosphopantothenoylcysteine Decarboxylase, EC 4.1.1.36
   N-((R)-4-Phosphopantothenoyl)-L-cysteine + H+ => CO2 + Pantetheine 4-phosphate  (cytosol)
   Genes: 1154818.3.1745.peg
   Rhea 16796; KEGG R03269; MetaNetX MNXR103098

7. Phosphopantetheine Adenylyltransferase (Ec 2.7.7.3)
   ATP + H+ + Pantetheine 4-phosphate => Dephospho-CoA + Diphosphate  (cytosol)
   Genes: 1154818.3.714_15.peg
   MetaNetX MNXR4514

8. Dephospho Coenzyme A Kinase, EC 2.7.1.24
   ATP + Dephospho-CoA => ADP + CoA + H+  (cytosol)
   Genes: 1154818.3.322_12.peg
   Rhea 18248; KEGG R00130; MetaNetX MNXR97762

9. ATP:Pantothenate 4-Phosphotransferase, EC 2.7.1.33
   ATP + pantetheine <=> ADP + H+ + Pantetheine 4-phosphate  (cytosol)
   Genes: 1154818.3.1868_7.peg
   MetaNetX MNXR5843

10. (R)-4-Phosphopantothenate:L-Cysteine Ligase Ec:6.3.2.5
   D-4-Phosphopantothenate + CTP + L-cysteine => N-((R)-4-Phosphopantothenoyl)-L-cysteine + CMP + H+ + Diphosphate  (cytosol)
   Genes: 1154818.3.1746.peg
   MetaNetX MNXR4400

Subsystem: CoA synthesis